Folate metabolism in Homo sapiens
Subsystem of blankName (QuantitativeBiology/ai-hackathon-humangem), a genome-scale metabolic model of Homo sapiens. It holds 64 reactions and 18 genes.

1. 5,6,7,8-tetrahydrobiopterin:NAD+ oxidoreductase, EC 1.5.1.34
   dihydrobiopterin + H+ + NADH ⇌ NAD+ + tetrahydrobiopterin  (cytosol)
   Genes: QDPR
   Evidence: PMID 7317032

2. dihydrofolate:NAD+ oxidoreductase, EC 1.5.1.3
   folate + NADH ⇌ dihydrofolate + NAD+  (cytosol)
   Genes: DHFR2 or DHFR
   Evidence: PMID 15153070, 1631094, 6882460

3. 5,6,7,8-tetrahydrofolate:NAD+ oxidoreductase, EC 1.5.1.3
   dihydrofolate + H+ + NADH ⇌ NAD+ + THF  (cytosol)
   Genes: DHFR2 or DHFR
   Evidence: PMID 15153070, 1631094, 6882460

4. MAR03972
   formaldehyde + THF → 5,10-methylene-THF + H2O  (cytosol)

5. 5,10-methylenetetrahydrofolate:NADP+ oxidoreductase, EC 1.5.1.5
   5,10-methenyl-THF + NADPH ⇌ 5,10-methylene-THF + NADP+  (cytosol)
   Genes: MTHFD1
   Evidence: PMID 12937168, 14597174, 15033905, 16171773, 23838, 3053686, 8218174

6. 5-methyltetrahydrofolate:NADP+ oxidoreductase, EC 1.5.1.20
   5,10-methylene-THF + 2 H+ + NADPH → 5-methyl-THF + NADP+  (cytosol)
   Genes: MTHFR
   Evidence: PMID 7920641

7. 5-methyltetrahydrofolate:NAD+ oxidoreductase, EC 1.5.1.20
   5,10-methylene-THF + 2 H+ + NADH → 5-methyl-THF + NAD+  (cytosol)
   Genes: MTHFR
   Evidence: PMID 1119805, 2383427

8. 5,10-methylenetetrahydrofolate:NAD+ oxidoreductase, EC 1.5.1.5
   5,10-methenyl-THF + NADH ⇌ 5,10-methylene-THF + NAD+  (cytosol)
   Genes: MTHFD1

9. 5,6,7,8-tetrahydrofolate:NADP+ oxidoreductase, EC 1.5.1.3
   dihydrofolate + H+ + NADPH ⇌ NADP+ + THF  (cytosol)
   Genes: DHFR2 or DHFR
   Evidence: PMID 15153070, 16171773, 1631094, 6882460, 962851

10. Formate:tetrahydrofolate ligase (ADP-forming), EC 3.5.4.9, 6.3.4.3
   ATP + formate + THF → 10-formyl-THF + ADP + Pi  (cytosol)
   Genes: MTHFD1
   Evidence: PMID 12024029, 16171773, 3053686

11. 10-formyltetrahydrofolate:NADP+ oxidoreductase, EC 1.5.1.6
   10-formyl-THF + H2O + NADP+ → CO2 + H+ + NADPH + THF  (cytosol)
   Genes: ALDH1L2 or ALDH1L1
   Evidence: PMID 10204077, 12065246, 2733692, 3196754

12. MAR08108, EC 6.3.2.17
   4 ATP + 4 glutamate + THF → 4 ADP + 4 H+ + pentaglutamyl-folate(THF) + 4 Pi  (cytosol)
   Genes: FPGS

13. MAR08109, EC 6.3.2.17
   ATP + glutamate + pentaglutamyl-folate(THF) → ADP + H+ + hexaglutamyl-folate(THF) + Pi  (cytosol)
   Genes: FPGS

14. MAR08110, EC 6.3.2.17
   ATP + glutamate + hexaglutamyl-folate(THF) → ADP + H+ + heptaglutamyl-folate(THF) + Pi  (cytosol)
   Genes: FPGS

15. 5,10-Methenyltetrahydrofolate 5-hydrolase (decyclizing), EC 3.5.4.9
   10-formyl-THF + H+ ⇌ 5,10-methenyl-THF + H2O  (cytosol)
   Genes: MTHFD1
   Evidence: PMID 12937168, 16171773, 3053686

16. 5-Formiminotetrahydrofolate ammonia-lyase (cyclizing), EC 4.3.1.4
   5,10-methenyl-THF + NH3 ⇌ 5-formiminotetrahydrofolate + H+  (cytosol)
   Genes: FTCD
   Evidence: PMID 10673422, 10773664, 14697341, 15272307, 7050870

17. 10-Formyltetrahydrofolate:L-glutamate ligase (ADP-forming), EC 6.3.2.17
   10-formyl-THF + 4 ATP + 4 glutamate → 10-formyl-THF-glu(5) + 4 ADP + 4 H+ + 4 Pi  (cytosol)
   Genes: FPGS

18. MAR07910, EC 6.3.2.17
   10-formyl-THF-glu(5) + ATP + glutamate → 10-formyl-THF-glu(6) + ADP + H+ + Pi  (cytosol)
   Genes: FPGS

19. MAR07912, EC 6.3.2.17
   10-formyl-THF-glu(6) + ATP + glutamate → 10-formyl-THF-glu(7) + ADP + H+ + Pi  (cytosol)
   Genes: FPGS

20. dihydrofolate:NADP+ oxidoreductase, EC 1.5.1.3
   folate + NADPH ⇌ dihydrofolate + NADP+  (cytosol)
   Genes: DHFR2 or DHFR
   Evidence: PMID 15153070, 16171773, 1631094, 4396284, 6882460, 962851

21. MAR08105, EC 6.3.2.17
   4 ATP + dihydrofolate + 4 glutamate → 4 ADP + 4 H+ + pentaglutamyl-folate(DHF) + 4 Pi  (cytosol)
   Genes: FPGS

22. MAR08106, EC 6.3.2.17
   ATP + glutamate + pentaglutamyl-folate(DHF) → ADP + H+ + hexaglutamyl-folate(DHF) + Pi  (cytosol)
   Genes: FPGS

23. MAR08107, EC 6.3.2.17
   ATP + glutamate + hexaglutamyl-folate(DHF) → ADP + H+ + heptaglutamyl-folate(DHF) + Pi  (cytosol)
   Genes: FPGS

24. dihydrofolate:NADP+ oxidoreductase, EC 1.5.1.3
   folate + NADPH → dihydrofolate + NADP+  (mitochondria)
   Genes: DHFR2 or DHFR
   Evidence: PMID 15153070, 16171773, 1631094, 4396284, 6882460, 962851

25. 5,6,7,8-tetrahydrofolate:NADP+ oxidoreductase, EC 1.5.1.3
   dihydrofolate + H+ + NADPH ⇌ NADP+ + THF  (mitochondria)
   Genes: DHFR2 or DHFR
   Evidence: PMID 15153070, 16171773, 1631094, 6882460, 962851

26. Formate:tetrahydrofolate ligase (ADP-forming), EC 3.5.4.9, 6.3.4.3
   ATP + formate + THF → 10-formyl-THF + ADP + Pi  (mitochondria)
   Genes: MTHFD2 or MTHFD1L or MTHFD2L
   Evidence: PMID 12024029, 16171773, 3053686

27. 5,10-Methenyltetrahydrofolate 5-hydrolase (decyclizing), EC 3.5.4.9
   10-formyl-THF + H+ ⇌ 5,10-methenyl-THF + H2O  (mitochondria)
   Genes: MTHFD2 or MTHFD1L or MTHFD2L
   Evidence: PMID 12937168, 16171773, 3053686

28. 5,10-methylenetetrahydrofolate:NAD+ oxidoreductase, EC 1.5.1.15
   5,10-methenyl-THF + NADH ⇌ 5,10-methylene-THF + NAD+  (mitochondria)
   Genes: MTHFD2 or MTHFD2L
   Evidence: PMID 12024029, 1392622, 16171773, 3258307, 8218174

29. 5,10-methylenetetrahydrofolate:NADP+ oxidoreductase, EC 1.5.1.5
   5,10-methenyl-THF + NADPH ⇌ 5,10-methylene-THF + NADP+  (mitochondria)
   Genes: MTHFD2 or MTHFD1 or MTHFD1L
   Evidence: PMID 12937168, 14597174, 15033905, 16171773, 23838, 3053686, 8218174

30. MAR04665, EC 2.1.2.10
   5,10-methenyl-THF + H2O → 5-formyl-THF + H+  (mitochondria)
   Genes: SHMT2
   Evidence: PMID 11087421

31. 5-Formyltetrahydrofolate cyclo-ligase (ADP-forming), EC 6.3.3.2
   5-formyl-THF + ATP → 5,10-methenyl-THF + ADP + Pi  (mitochondria)
   Genes: MTHFS
   Evidence: PMID 12207015, 12764149, 8522195

32. 10-Formyltetrahydrofolate:L-glutamate ligase (ADP-forming), EC 6.3.2.17
   10-formyl-THF + 4 ATP + 4 glutamate → 10-formyl-THF-glu(5) + 4 ADP + 4 H+ + 4 Pi  (mitochondria)
   Genes: FPGS

33. MAR07911, EC 6.3.2.17
   10-formyl-THF-glu(5) + ATP + glutamate → 10-formyl-THF-glu(6) + ADP + H+ + Pi  (mitochondria)
   Genes: FPGS

34. MAR07913, EC 6.3.2.17
   10-formyl-THF-glu(6) + ATP + glutamate → 10-formyl-THF-glu(7) + ADP + H+ + Pi  (mitochondria)
   Genes: FPGS

35. MAR08115, EC 6.3.2.17
   4 ATP + 4 glutamate + THF → 4 ADP + 4 H+ + pentaglutamyl-folate(THF) + 4 Pi  (mitochondria)
   Genes: FPGS

36. MAR08116, EC 6.3.2.17
   ATP + glutamate + pentaglutamyl-folate(THF) → ADP + H+ + hexaglutamyl-folate(THF) + Pi  (mitochondria)
   Genes: FPGS

37. MAR08117, EC 6.3.2.17
   ATP + glutamate + hexaglutamyl-folate(THF) → ADP + H+ + heptaglutamyl-folate(THF) + Pi  (mitochondria)
   Genes: FPGS

38. MAR08112, EC 6.3.2.17
   4 ATP + dihydrofolate + 4 glutamate → 4 ADP + 4 H+ + pentaglutamyl-folate(DHF) + 4 Pi  (mitochondria)
   Genes: FPGS

39. MAR08113, EC 6.3.2.17
   ATP + glutamate + pentaglutamyl-folate(DHF) → ADP + H+ + hexaglutamyl-folate(DHF) + Pi  (mitochondria)
   Genes: FPGS

40. MAR08114, EC 6.3.2.17
   ATP + glutamate + hexaglutamyl-folate(DHF) → ADP + H+ + heptaglutamyl-folate(DHF) + Pi  (mitochondria)
   Genes: FPGS

41. 5-Formyltetrahydrofolate:L-glutamate N-formiminotransferase, EC 2.1.2.5
   5-formyl-THF + glutamate → H+ + THF + N-formyl-L-glutamate  (cytosol)
   Genes: FTCD

42. GTP 3',8-cyclase [(8S)-3',8-cyclo-7,8-dihydroguanosine 5'-triphosphate-forming], EC 4.1.99.18
   GTP + H2O → cPMP + PPi  (cytosol)
   Genes: MOCS1

43. thiocarboxylated molybdopterin synthase:cyclic pyranopterin phosphate sulfurtransferase
   cPMP + 7 H+ + 8 NADPH + 2 PAPS → 8 H2O + molybdopterin + 8 NADP+ + 2 PAP  (cytosol)
   Genes: MOCS2

44. ATP:molybdopterin adenylyltransferase, EC 2.7.7.75
   ATP + H+ + molybdopterin → adenylated molybdopterin + PPi  (cytosol)
   Genes: GPHN

45. MAR07922, EC 3.4.19.9
   10-formyl-THF-glu(7) + H2O → 10-formyl-THF-glu(6) + glutamate  (extracellular)
   Genes: GGH

46. MAR07921, EC 3.4.19.9
   10-formyl-THF-glu(6) + H2O → 10-formyl-THF-glu(5) + glutamate  (extracellular)
   Genes: GGH

47. MAR07920, EC 3.4.19.9
   10-formyl-THF-glu(5) + 4 H2O → 10-formyl-THF + 4 glutamate  (extracellular)
   Genes: GGH

48. MAR07925, EC 3.4.19.9
   10-formyl-THF-glu(7) + H2O → 10-formyl-THF-glu(6) + glutamate  (lysosome)
   Genes: GGH

49. MAR07919, EC 3.4.19.9
   10-formyl-THF-glu(6) + H2O → 10-formyl-THF-glu(5) + glutamate  (lysosome)
   Genes: GGH

50. MAR07916, EC 3.4.19.9
   10-formyl-THF-glu(5) + 4 H2O → 10-formyl-THF + 4 glutamate  (lysosome)
   Genes: GGH

51. MAR08139, EC 3.4.19.9
   H2O + heptaglutamyl-folate(DHF) → glutamate + hexaglutamyl-folate(DHF)  (extracellular)
   Genes: GGH

52. MAR08135, EC 3.4.19.9
   H2O + hexaglutamyl-folate(DHF) → glutamate + pentaglutamyl-folate(DHF)  (extracellular)
   Genes: GGH

53. MAR08129, EC 3.4.19.9
   4 H2O + pentaglutamyl-folate(DHF) → dihydrofolate + 4 glutamate  (extracellular)
   Genes: GGH

54. MAR08140, EC 3.4.19.9
   H2O + heptaglutamyl-folate(DHF) → glutamate + hexaglutamyl-folate(DHF)  (lysosome)
   Genes: GGH

55. MAR08136, EC 3.4.19.9
   H2O + hexaglutamyl-folate(DHF) → glutamate + pentaglutamyl-folate(DHF)  (lysosome)
   Genes: GGH

56. MAR08130, EC 3.4.19.9
   4 H2O + pentaglutamyl-folate(DHF) → dihydrofolate + 4 glutamate  (lysosome)
   Genes: GGH

57. MAR08141, EC 3.4.19.9
   H2O + heptaglutamyl-folate(THF) → glutamate + hexaglutamyl-folate(THF)  (extracellular)
   Genes: GGH

58. MAR08137, EC 3.4.19.9
   H2O + hexaglutamyl-folate(THF) → glutamate + pentaglutamyl-folate(THF)  (extracellular)
   Genes: GGH

59. tetrahydropteroyl-poly-gamma-glutamate gamma-glutamylhydrolase, EC 3.4.19.9
   4 H2O + pentaglutamyl-folate(THF) → 4 glutamate + THF  (extracellular)
   Genes: GGH

60. MAR08142, EC 3.4.19.9
   H2O + heptaglutamyl-folate(THF) → glutamate + hexaglutamyl-folate(THF)  (lysosome)
   Genes: GGH

61. MAR08138, EC 3.4.19.9
   H2O + hexaglutamyl-folate(THF) → glutamate + pentaglutamyl-folate(THF)  (lysosome)
   Genes: GGH

62. tetrahydropteroyl-poly-gamma-glutamate gamma-glutamylhydrolase, EC 3.4.19.9
   4 H2O + pentaglutamyl-folate(THF) → 4 glutamate + THF  (lysosome)
   Genes: GGH

63. 5-Formyltetrahydrofolate cyclo-ligase (ADP-forming), EC 6.3.3.2
   5-formyl-THF + ATP → 5,10-methenyl-THF + ADP + Pi  (cytosol)
   Genes: MTHFS

64. formate:NAD+ oxidoreductase, EC 1.5.1.6
   formate + NAD+ → CO2 + NADH  (cytosol)
   Genes: ALDH1L2 or ALDH1L1